# Nonribosomal peptide structures - Devosia sp. I507
KEGG pathway dei01054
Organism: Devosia sp. I507 (Prokaryotes > Bacteria > Alphaproteobacteria > Devosia)
Derived from the reference map by orthology, which does not show that the pathway is active here.
Class: Metabolism > Metabolism of terpenoids and polyketides

[Genes]
* C4375_08360: aspartate/glutamate racemase [K01779; EC 5.1.1.13]
* C4375_10230: aspartate racemase [K01779; EC 5.1.1.13]
